Alternate Carbon, Ascorbate and Aldarate Metabolism in Pseudomonas putida KT2440
Subsystem of cdm-EX_zn2_e1-no_metals_zincContext_Model (extrevaro/e-merlin), a genome-scale metabolic model of Pseudomonas putida KT2440. It holds 4 reactions and 4 genes.
The model file names no subsystems; reactions are grouped by the subsystem or pathway that their identifiers have in BiGG, VMH, KEGG or MetaCyc, so a group may be only a fragment of its pathway.

- D-Galacturonate + H2O + Nicotinamide adenine dinucleotide <-> D-Galactarate + 2 H+ + Nicotinamide adenine dinucleotide - reduced in the cytosol. Galacturonate dehydrogenase, encoded by PP_1171.
- D-Glucuronate + H2O + Nicotinamide adenine dinucleotide <-> D-Glucarate + 2 H+ + Nicotinamide adenine dinucleotide - reduced in the cytosol. Glucoronate dehydrogenase, encoded by PP_1171.
- 5-Dehydro-4-deoxy-D-glucarate + H+ -> 2 5 Dioxopentanoate C5H5O4 + CO2 + H2O in the cytosol. 5 dehydro 4 deoxyglucarate dehydratase   decarboxylating, encoded by PP_3599.
- 2 5 Dioxopentanoate C5H5O4 + H2O + Nicotinamide adenine dinucleotide phosphate <-> 2-Oxoglutarate + 2 H+ + Nicotinamide adenine dinucleotide phosphate - reduced in the cytosol. Ketoglutarate semialdehyde dehydrogenase, encoded by PP_1256 or PP_3602.

Genes: PP_1171, PP_3599, PP_1256, PP_3602